One subsystem of Pantoea.dispersa_3_model (LanCong07/maize), a genome-scale metabolic model of Pantoea dispersa: 4 reactions.
The model file names no subsystems; reactions are grouped by the subsystem or pathway that their identifiers have in BiGG, VMH, KEGG or MetaCyc, so a group may be only a fragment of its pathway.

1. R 3 Hydroxyacid Acyl CoA Synthetase  C101
   3 Hydroxy 4Z decenic acid + ATP + CoA => 3 Hydroxy 4Z decenoyl CoA + AMP + Diphosphate  (cytosol)

2. 3 hydroxyacyl Coa dehydratase   R  3 hydroxy  4Z  decenyl CoA
   3 Hydroxy 4Z decenoyl CoA <=> 2 trans 4 cis decadienoyl CoA + H2O  (cytosol)

3. 3 hydroxyacyl Coa dehydratase   3R  3 hydroxydecanoyl CoA
   (R)-Hydroxydecanoyl-CoA <=> Trans-Dec-2-enoyl-CoA + H2O  (cytosol)

4. R hydroxy acyl CoA thioesterase  C100
   (R)-Hydroxydecanoyl-CoA + H2O => 3 hydroxydecanoic acid + CoA + H+  (cytosol)

Subsystem: PHAs Metabolism